Pathway: Aminoacyl-tRNA biosynthesis - Yersinia pestis Harbin 35 (biovar Medievalis)
KEGG pathway yph00970
Organism: Yersinia pestis Harbin 35 (biovar Medievalis) (Prokaryotes > Bacteria > Enterobacteria > Yersinia)
Genes are placed on KEGG's reference pathway by orthology. The organism may not use every step.
Class: Genetic Information Processing > Translation

[Reactions]
- L-Tyrosine => L-Tyrosyl-tRNA(Tyr). ATP + L-Tyrosine + tRNA(Tyr) <=> AMP + Diphosphate + L-Tyrosyl-tRNA(Tyr) (R02918, EC 6.1.1.1). Catalysed by tyrosyl-tRNA synthetase: tyrS (YPC_1999).
- L-Alanine => L-Alanyl-tRNA. ATP + L-Alanine + tRNA(Ala) <=> AMP + Diphosphate + L-Alanyl-tRNA (R03038, EC 6.1.1.7). Catalysed by alanyl-tRNA synthetase: alaS (YPC_3620).
- L-Arginine => L-Arginyl-tRNA(Arg). ATP + L-Arginine + tRNA(Arg) <=> AMP + Diphosphate + L-Arginyl-tRNA(Arg) (R03646, EC 6.1.1.19). Catalysed by arginyl-tRNA synthetase: argS (YPC_2272).
- L-Asparagine => L-Asparaginyl-tRNA(Asn). ATP + L-Asparagine + tRNA(Asn) <=> AMP + Diphosphate + L-Asparaginyl-tRNA(Asn) (R03648, EC 6.1.1.22). Catalysed by asparaginyl-tRNA synthetase: asnS (YPC_2753).
- L-Cysteine => L-Cysteinyl-tRNA(Cys). ATP + L-Cysteine + tRNA(Cys) <=> AMP + Diphosphate + L-Cysteinyl-tRNA(Cys) (R03650, EC 6.1.1.16). Catalysed by cysteinyl-tRNA synthetase: cysS (YPC_3352).
- L-Glutamine => Glutaminyl-tRNA. ATP + L-Glutamine + tRNA(Gln) <=> AMP + Diphosphate + Glutaminyl-tRNA (R03652, EC 6.1.1.18). Catalysed by glutaminyl-tRNA synthetase: glnS (YPC_3235).
- Glycine => Glycyl-tRNA(Gly). ATP + Glycine + tRNA(Gly) <=> AMP + Diphosphate + Glycyl-tRNA(Gly) (R03654, EC 6.1.1.14). Catalysed by glycyl-tRNA synthetase alpha chain: glyQ (YPC_4593); glycyl-tRNA synthetase beta chain: glyS (YPC_4592).
- L-Histidine => L-Histidyl-tRNA(His). ATP + L-Histidine + tRNA(His) <=> AMP + Diphosphate + L-Histidyl-tRNA(His) (R03655, EC 6.1.1.21). Catalysed by histidyl-tRNA synthetase: hisS (YPC_3067).
- L-Isoleucine => L-Isoleucyl-tRNA(Ile). ATP + L-Isoleucine + tRNA(Ile) <=> AMP + Diphosphate + L-Isoleucyl-tRNA(Ile) (R03656, EC 6.1.1.5). Catalysed by isoleucyl-tRNA synthetase: ileS (YPC_4112).
- L-Leucine => L-Leucyl-tRNA. ATP + L-Leucine + tRNA(Leu) <=> AMP + Diphosphate + L-Leucyl-tRNA (R03657, EC 6.1.1.4). Catalysed by leucyl-tRNA synthetase: leuS (YPC_3265).
- L-Lysine => L-Lysyl-tRNA. ATP + L-Lysine + tRNA(Lys) <=> AMP + Diphosphate + L-Lysyl-tRNA (R03658, EC 6.1.1.6). Catalysed by lysyl-tRNA synthetase, class II: lysS (YPC_0920).
- L-Methionine => L-Methionyl-tRNA. ATP + L-Methionine + tRNA(Met) <=> AMP + Diphosphate + L-Methionyl-tRNA (R03659, EC 6.1.1.10). Catalysed by methionyl-tRNA synthetase: metG (YPC_2630).
- L-Methionyl-tRNA + 10-Formyltetrahydrofolate <=> Tetrahydrofolate + N-Formylmethionyl-tRNA (R03940, EC 2.1.2.9). Catalysed by methionyl-tRNA formyltransferase: fmt (YPC_0180).
- L-Phenylalanine => L-Phenylalanyl-tRNA(Phe). ATP + L-Phenylalanine + tRNA(Phe) <=> AMP + Diphosphate + L-Phenylalanyl-tRNA(Phe) (R03660, EC 6.1.1.20). Catalysed by phenylalanyl-tRNA synthetase alpha chain: pheS (YPC_2064); phenylalanyl-tRNA synthetase beta chain: pheT (YPC_2063).
- L-Proline => L-Prolyl-tRNA(Pro). ATP + L-Proline + tRNA(Pro) <=> AMP + Diphosphate + L-Prolyl-tRNA(Pro) (R03661, EC 6.1.1.15). Catalysed by prolyl-tRNA synthetase: proS (YPC_1108).
- L-Serine => L-Seryl-tRNA(Ser). ATP + L-Serine + tRNA(Ser) <=> AMP + Diphosphate + L-Seryl-tRNA(Ser) (R03662, EC 6.1.1.11). Catalysed by seryl-tRNA synthetase: YPC_2796.
- L-Threonine => L-Threonyl-tRNA(Thr). ATP + L-Threonine + tRNA(Thr) <=> AMP + Diphosphate + L-Threonyl-tRNA(Thr) (R03663, EC 6.1.1.3). Catalysed by threonyl-tRNA synthetase: thrS (YPC_2070).
- L-Tryptophan => L-Tryptophanyl-tRNA(Trp). ATP + L-Tryptophan + tRNA(Trp) <=> AMP + Diphosphate + L-Tryptophanyl-tRNA(Trp) (R03664, EC 6.1.1.2). Catalysed by tryptophanyl-tRNA synthetase: trpS (YPC_0093).
- L-Valine => L-Valyl-tRNA(Val). ATP + L-Valine + tRNA(Val) <=> AMP + Diphosphate + L-Valyl-tRNA(Val) (R03665, EC 6.1.1.9). Catalysed by valyl-tRNA synthetase: valS (YPC_3780).
- L-Aspartate => L-Aspartyl-tRNA(Asp). tRNA(Asp) + L-Aspartate + ATP <=> L-Aspartyl-tRNA(Asp) + Diphosphate + AMP (R05577, EC 6.1.1.12). Catalysed by aspartyl-tRNA synthetase: aspS (YPC_2262).
- L-Glutamate => L-Glutamyl-tRNA(Glu). tRNA(Glu) + L-Glutamate + ATP <=> L-Glutamyl-tRNA(Glu) + Diphosphate + AMP (R05578, EC 6.1.1.17). Catalysed by glutamyl-tRNA synthetase: gltX (YPC_1405).
- L-Serine => L-Seryl-tRNA(Sec). ATP + L-Serine + tRNA(Sec) <=> AMP + Diphosphate + L-Seryl-tRNA(Sec) (R08218, EC 6.1.1.11). Catalysed by seryl-tRNA synthetase: YPC_2796.
- L-Seryl-tRNA(Sec) => L-Selenocysteinyl-tRNA(Sec). L-Seryl-tRNA(Sec) + Selenophosphoric acid <=> L-Selenocysteinyl-tRNA(Sec) + Orthophosphate (R08219, EC 2.9.1.1). Catalysed by L-seryl-tRNA(Ser) seleniumtransferase: selA (YPC_4571).

[Other genes on the map]
- YPC_1401: tRNA-Ala [K14218]
- YPC_1402: tRNA-Ala [K14218]
- YPC_0484: tRNA-Ala [K14218]
- YPC_0529: tRNA-Ala [K14218]
- YPC_3575: tRNA-Ala [K14218]
- YPC_1481: tRNA-Arg [K14219]
- YPC_3616: tRNA-Arg [K14219]
- YPC_3617: tRNA-Arg [K14219]
- YPC_3615: tRNA-Arg [K14219]
- YPC_0369: tRNA-Arg [K14219]
- YPC_3347: tRNA-Arg [K14219]
- YPC_2550: tRNA-Asn [K14220]
- YPC_2569: tRNA-Asn [K14220]
- YPC_0313: tRNA-Asp [K14221]
- YPC_1120: tRNA-Asp [K14221]
- YPC_1129: tRNA-Asp [K14221]
- YPC_2393: tRNA-Cys [K14222]
- YPC_3248: tRNA-Gln [K14223]
- YPC_3249: tRNA-Gln [K14223]
- YPC_3251: tRNA-Gln [K14223]
- YPC_0014: tRNA-Glu [K14224]
- YPC_1117: tRNA-Glu [K14224]
- YPC_4247: tRNA-Glu [K14224]
- YPC_0309: tRNA-Glu [K14224]
- YPC_0496: tRNA-Gly [K14225]
- YPC_0921: tRNA-Gly [K14225]
- YPC_0634: tRNA-Gly [K14225]
- YPC_2394: tRNA-Gly [K14225]
- YPC_0635: tRNA-Gly [K14225]
- YPC_0370: tRNA-His [K14226]
- YPC_0483: tRNA-Ile [K14227]
- YPC_0528: tRNA-Ile [K14227]
- YPC_3576: tRNA-Ile [K14227]
- YPC_3247: tRNA-Leu [K14228]
- YPC_2392: tRNA-Leu [K14228]
- YPC_0371: tRNA-Leu [K14228]
- YPC_4171: tRNA-Leu [K14228]
- YPC_0563: tRNA-Leu [K14228]
- YPC_3775: tRNA-Leu [K14228]
- YPC_1183: tRNA-Lys [K14229]
- YPC_1181: tRNA-Lys [K14229]
- YPC_1408: tRNA-Lys [K14229]
- YPC_1182: tRNA-Lys [K14229]
- YPC_2403: tRNA-Lys [K14229]
- YPC_3246: tRNA-Met [K14230]
- YPC_3250: tRNA-Met [K14230]
- YPC_0562: tRNA-Met [K14230]
- YPC_1056: tRNA-Met [K14230]
- YPC_1055: tRNA-Met [K14230]
- YPC_3936: tRNA-Ile [K14230]
- YPC_0662: tRNA-Phe [K14231]
- YPC_0837: tRNA-Phe [K14231]
- YPC_2941: tRNA-Pro [K14232]
- YPC_0372: tRNA-Pro [K14232]
- YPC_4518: tRNA-Pro [K14232]
- YPC_2981: tRNA-Ser [K14233]
- YPC_2711: tRNA-Ser [K14233]
- YPC_3618: tRNA-Ser [K14233]
- YPC_2287: tRNA-Ser [K14233]
- YPC_2295: tRNA-Ser [K14233]
- YPC_0017: tRNA-Thr [K14234]
- YPC_0497: tRNA-Thr [K14234]
- YPC_0494: tRNA-Thr [K14234]
- YPC_2980: tRNA-Thr [K14234]
- YPC_0314: tRNA-Trp [K14235]
- YPC_0495: tRNA-Tyr [K14236]
- YPC_2140: tRNA-Tyr [K14236]
- YPC_1406: tRNA-Val [K14237]
- YPC_1407: tRNA-Val [K14237]
- YPC_2024: tRNA-Val [K14237]
- YPC_2023: tRNA-Val [K14237]
- YPC_4546: tRNA-Sec [K14238]
